AGORA2 Streptococcus pneumoniae 2090008, a genome-scale metabolic model of Streptococcus pneumoniae 2090008: subsystems with one or two reactions

- 2-Hydroxymuconate <=> 4-Oxalocrotonate in the cytosol. 4-oxalocrotonate tautomerase (EC 5.3.2.6), encoded by AMCSP20_RS08530.
Subsystem: Benzoate degradation

- (S)-2-Acetolactate + H+ => (R)-Acetoin + CO2 in the cytosol. acetolactate decarboxylase (EC 4.1.1.5), encoded by AMCSP20_RS10150.
- (R)-Acetoin + CoA + NAD+ <=> Acetaldehyde + Acetyl-CoA + H+ + NADH in the cytosol. acetoin dehydrogenase complex (EC 2.3.1.190), encoded by AMCSP20_RS09230 and AMCSP20_RS09220 and AMCSP20_RS09215 and AMCSP20_RS09225.
Subsystem: Butanoate metabolism

- acyl carrier protein + Acetyl-CoA <=> Acetyl-ACP + CoA in the cytosol. Acetyl Coenzyme A Acp Transacylase (EC 2.3.1.38), encoded by unknown gene and AMCSP20_RS05840.
- acyl carrier protein + Malonyl-CoA <=> CoA + Malonyl-[acyl-carrier protein] in the cytosol. Malonyl Coenzyme A-Acp Transacylase (EC 2.3.1.85), encoded by AMCSP20_RS05855.
Subsystem: Fatty acid oxidation

- L-ascorbate-6-phosphate + H2O => 3-keto-L-gulonate-6-phosphate + H+ in the cytosol. L-ascorbate 6-phosphate lactonase (EC 3.1.1.-), encoded by AMCSP20_RS13320.
Subsystem: Ascorbate and aldarate metabolism

- Holocarboxylase (biotin covalent bound to Lys residue of apoC) + ATP + Bicarbonate => ADP + Carboxybiotin-carboxyl-carrier protein + H+ + phosphate in the cytosol. biotin-carboxyl-carrier-protein:carbon-dioxide ligase (ADP-forming), encoded by AMCSP20_RS05880 and AMCSP20_RS05870 and unknown gene and AMCSP20_RS12460.
Subsystem: Biotin metabolism

- Fumarate + Menaquinol 8 => Menaquinone 8 + Succinate in the cytosol. fumarate reductase (EC 1.3.99.1), no gene assigned.
- 2-Demethylmenaquinol 8 + Fumarate => 2-Demethylmenaquinone 8 + Succinate in the cytosol. fumarate reductase (EC 1.3.99.1), no gene assigned.
Subsystem: Citric acid cycle

- dTTP + D-Glucose 1-phosphate + H+ => dTDP-glucose(2-) + Diphosphate in the cytosol. Glucose-1-Phosphate Thymidylyltransferase (EC 2.7.7.24), encoded by AMCSP20_RS05575.
- dTDP-glucose(2-) => dTDP-4-dehydro-6-deoxy-alpha-D-glucose(2-) + H2O in the cytosol. DTDPglucose 4, 6-Dehydratase (EC 4.2.1.46), encoded by AMCSP20_RS05585.
Subsystem: Nucleotide sugar metabolism

- phosphate + Sucrose <=> D-Fructose + D-Glucose 1-phosphate in the cytosol. Glucosyltransferase IV, reversible (EC 2.4.1.-), encoded by AMCSP20_RS12430.
Subsystem: Lipopolysaccharide biosynthesis

- L-Glutamyl-tRNA(Glu) + H+ + NADPH => L-Glutamate 1-semialdehyde + NADP+ + tRNA (Glu) in the cytosol. glutamyl-tRNA reductase (EC 1.2.1.70), no gene assigned.
- ATP + L-glutamate + tRNA (Glu) => AMP + L-Glutamyl-tRNA(Glu) + Diphosphate in the cytosol. Glutamyl-tRNA synthetase (EC 6.1.1.17), encoded by AMCSP20_RS13665.
Subsystem: tRNA Charging

- CO2 + H2O <=> H+ + Bicarbonate in the cytosol. Carboxylic Acid Dissociation (EC 4.2.1.1), encoded by AMCSP20_RS03855.
Subsystem: Miscellaneous

- H2O + Isochorismate => 2,3-Dihydro-2,3-dihydroxybenzoate + Pyruvate in the cytosol. isochorismatase (EC 3.3.2.1), encoded by AMCSP20_RS11765.
Subsystem: Biosynthesis of siderophore group nonribosomal peptides

- 2-Oxobutanoate + CoA => Formate + Propanoyl-CoA in the cytosol. 2-Oxobutanoate formate lyase (EC 2.3.1.54), encoded by AMCSP20_RS04900 or AMCSP20_RS06025.
Subsystem: Propanoate metabolism

- 2-phosphonatoglycolate(3-) + H2O => glycolate + phosphate in the cytosol. Phosphoglycolate Phosphatase (EC 3.1.3.18), encoded by AMCSP20_RS04195.
Subsystem: Glyoxylate and dicarboxylate metabolism

- H2O + Diphosphate => H+ + 2 phosphate in the cytosol. Inorganic Diphosphatase (EC 3.6.1.1), encoded by AMCSP20_RS10805.
Subsystem: Oxidative phosphorylation

- 2 H+ + 2 superoxide => Hydrogen peroxide + O2 in the cytosol. Superoxide Dismutase (EC 1.15.1.1), encoded by AMCSP20_RS07320.
- Hydrogen peroxide + Reduced thioredoxin => 2 H2O + Oxidized thioredoxin in the cytosol. hydrogen peroxide reductase (thioredoxin) (EC 1.11.1.7), encoded by AMCSP20_RS11825.
Subsystem: ROS detoxification

- H2O + Peptide-L-methionine + Oxidized thioredoxin <=> Peptide-L-methionine (R)-S-oxide + Reduced thioredoxin in the cytosol. Peptide-methionine thioredoxin-disulfide S-oxidoreductase, encoded by AMCSP20_RS09990 or AMCSP20_RS06845.
Subsystem: Others

- H+ + NADPH + Oxidized thioredoxin <=> NADP+ + Reduced thioredoxin in the cytosol. Thioredoxin reductase (EC 1.8.1.9), encoded by AMCSP20_RS10955 or AMCSP20_RS10460.
Subsystem: Sulfur metabolism

- formaldehyde + D-xylulose 5-phosphate(2-) <=> glycerone + Glyceraldehyde 3-phosphate in the cytosol. D-Xylulose-5-phosphate:formaldehyde glycolaldehydetransferase, no gene assigned.
Subsystem: Methane metabolism

- ATP + D-glycerate => 3-Phospho-D-glycerate + ADP + H+ in the cytosol. ATP:(R)-Glycerate 3-Phosphotransferase Ec:2.7.1.31, encoded by AMCSP20_RS14730 or AMCSP20_RS06430 or AMCSP20_RS05045.
Subsystem: Unassigned